Vitamin B6 metabolism in an organism or community that the file does not name
Subsystem of bifermentans_gapfilled_from_cdiff_metabolomics_qc (Massachusetts-Host-Microbiome-Center/nmr-cdiff), a genome-scale metabolic model of an organism or community that the file does not name. It holds 5 reactions.
The model file names no subsystems; reactions are grouped by the subsystem or pathway that their identifiers have in BiGG, VMH, KEGG or MetaCyc, so a group may be only a fragment of its pathway.

1. ATP:pyridoxine 5'-phosphotransferase (rxn01396_c0), EC 2.7.1.-, 2.7.1.35
   ATP + Pyridoxol → ADP + H+ + Pyridoxine phosphate  (cytosol)

2. ATP:pyridoxal 5'-phosphotransferase (rxn01807_c0), EC 2.7.1.35
   ATP + PM → ADP + H+ + Pyridoxamine phosphate  (cytosol)

3. Pyridoxal 5-phosphate synthase (rxn05144_c0)
   L-Glutamine + Glyceraldehyde3-phosphate + D-Ribulose5-phosphate → 3 H2O + Phosphate + Pyridoxal phosphate + L-Glutamate + H+  (cytosol)

4. pyridoxal-5'-phosphate phosphohydrolase (rxn00123_c0), EC 3.1.3.74
   H2O + Pyridoxal phosphate → Phosphate + Pyridoxal  (cytosol)

5. ATP:pyridoxal 5'-phosphotransferase (rxn00124_c0), EC 2.7.1.35
   ATP + Pyridoxal → ADP + Pyridoxal phosphate + H+  (cytosol)